Ligilactobacillus_salivarius_MAG_02_testmultiplegenomes (TheMEMOLab/SalmonMicrobialGenomeAtlas_SMGA): Peptidoglycan biosynthesis
Organism: Ligilactobacillus salivarius
6 reactions and 3 genes.
The model file names no subsystems; reactions are grouped by the subsystem or pathway that their identifiers have in BiGG, VMH, KEGG or MetaCyc, so a group may be only a fragment of its pathway.

- ATP + UDP-N-acetylmuramoyl-L-alanyl-D-glutamate + L-Lysine -> H+ + ADP + Phosphate + udpacmaadglys in the cytosol. UDP N acetylmuramoyl L alanyl D glutamate L lysine gamma ligase ADP forming (EC 6.3.2.7), encoded by Ligilactobacillus_salivarius_MAG_02__testmultiplegenomes.RAST.CDS.470.
- ATP + D-Alanyl-D-alanine + UDP-N-acetylmuramoyl-L-alanyl-gamma-D-glutamyl-L-lysine -> H+ + ADP + Phosphate + UDP-N-acetylmuramoyl-L-alanyl-gamma-D-glutamyl-L-lysyl-D-alanyl-D-alanine in the cytosol. UDP N acetylmuramoyl L alanyl D glutamyl L lysine alanyl D alanine (EC 6.3.2.10), encoded by Ligilactobacillus_salivarius_MAG_02__testmultiplegenomes.RAST.CDS.1170.
- ATP + Ammonium + Undecaprenyl-diphospho-N-acetylmuramoyl-(N-acetylglucosamine)-L-alanyl-gamma-D-glutamyl-L-lysyl-D-alanyl-D-alanine -> H+ + ADP + Phosphate + Undecaprenyl-diphospho-N-acetylmuramoyl-(N-acetylglucosamine)-L-alanyl-D-isoglutaminyl-L-lysyl-D-alanyl-D-alanine in the cytosol. Undecaprenyl diphospho N acetylmuramoyl N acetylglucosamine L alanyl gamma D glutamyl L lysyl D alanyl D alanine ammonia ligase ADP forming (EC 6.3.5.-), encoded by Ligilactobacillus_salivarius_MAG_02__testmultiplegenomes.RAST.CDS.1804.
- H2O + Undecaprenyl diphosphate -> 2 H+ + Phosphate + Undecaprenyl phosphate in the cytosol. undecaprenyl diphosphate phosphohydrolase (EC 3.6.1.27), encoded by unknown gene.
- UDP-N-acetylmuramoyl-L-alanyl-D-glutamyl-meso-2,6-diaminopimeloyl-D-alanyl-D-alanine + Undecaprenyl phosphate -> UMP + Undecaprenyl-diphospho-N-acetylmuramoyl-L-alanyl-D-glutamyl-meso-2,6-diaminopimeloyl-D-alanyl-D-alanine in the cytosol. UDP N acetylmuramoyl L alanyl gamma D glutamyl meso 2 6 diaminopimeloyl D alanyl D alanine undecaprenyl phosphate phospho N acetylmuramoyl pentapeptide transferase (EC 2.7.8.13), encoded by unknown gene.
- UDP-N-acetyl-D-glucosamine + Undecaprenyl-diphospho-N-acetylmuramoyl-L-alanyl-D-glutamyl-meso-2,6-diaminopimeloyl-D-alanyl-D-alanine -> UDP + Undecaprenyl-diphospho-N-acetylmuramoyl-(N-acetylglucosamine)-L-ala-D-glu-meso-2,6-diaminopimeloyl-D-ala-D-ala in the cytosol. UDP N acetyl D glucosamine undecaprenyl diphospho N acetylmuramoyl L alanyl gamma D glutamyl meso 2 6 diaminopimeloyl D alanyl D alanine 4 beta N acetylglucosaminlytransferase (EC 2.4.1.227), encoded by unknown gene.